SRR9205655.asm1 (Gibbons-Lab/2021_microbiome_course_data): Threonine and Lysine Metabolism
Organism: an organism or community that the file does not name
15 reactions and 21 genes.
The model file names no subsystems; reactions are grouped by the subsystem or pathway that their identifiers have in BiGG, VMH, KEGG or MetaCyc, so a group may be only a fragment of its pathway.

- L-Aspartate + ATP <-> 4-Phospho-L-aspartate + ADP in the cytosol. Aspartate kinase (EC 2.7.2.4), encoded by k141_28_136 or k141_51_8.
- L-Aspartate 4-semialdehyde + NADP+ + Phosphate <-> 4-Phospho-L-aspartate + H+ + NADPH in the cytosol. Aspartate-semialdehyde dehydrogenase (EC 1.2.1.11), encoded by k141_62_133.
- L-Allo-threonine + NADP+ <-> L-2-Amino-3-oxobutanoate + H+ + NADPH in the cytosol. L-allo-threonine dehydrogenase (EC 1.1.1.381), encoded by k141_70_11.
- L-Homoserine + NADP+ <-> L-Aspartate 4-semialdehyde + H+ + NADPH in the cytosol. Homoserine dehydrogenase (NADPH) (EC 1.1.1.3), encoded by k141_51_8.
- L-Aspartate 4-semialdehyde + Pyruvate -> 2,3-Dihydrodipicolinate + 2 H2O + H+ in the cytosol. Dihydrodipicolinate synthase, encoded by k141_42_121.
- 2,3-Dihydrodipicolinate + H+ + NADPH -> NADP+ + 2,3,4,5-Tetrahydrodipicolinate in the cytosol. Dihydrodipicolinate reductase (NADPH) (EC 1.3.1.26), encoded by k141_121_109.
- H2O + Succinyl-CoA + 2,3,4,5-Tetrahydrodipicolinate -> CoA + N-Succinyl-2-L-amino-6-oxoheptanedioate in the cytosol. Tetrahydrodipicolinate succinylase (EC 2.3.1.117), encoded by k141_28_47 or k141_67_18.
- 2-Oxoglutarate + N-Succinyl-LL-2,6-diaminoheptanedioate <-> L-Glutamate + N-Succinyl-2-L-amino-6-oxoheptanedioate in the cytosol. Succinyldiaminopimelate transaminase (EC 2.6.1.17), encoded by k141_121_42 or k141_30_99 or k141_38_21 or k141_67_123 or k141_80_62.
- H2O + N-Succinyl-LL-2,6-diaminoheptanedioate -> LL-2,6-Diaminoheptanedioate + Succinate in the cytosol. Succinyl-diaminopimelate desuccinylase (EC 3.5.1.18), encoded by k141_118_251.
- LL-2,6-Diaminoheptanedioate <-> Meso-2,6-Diaminoheptanedioate in the cytosol. Diaminopimelate epimerase (EC 5.1.1.7), encoded by k141_63_12.
- Meso-2,6-Diaminoheptanedioate + H+ -> CO2 + L-Lysine in the cytosol. Diaminopimelate decarboxylase (EC 4.1.1.20), encoded by k141_28_137.
- H+ + L-Lysine -> 1,5-Diaminopentane + CO2 in the cytosol. Lysine decarboxylase (EC 4.1.1.18), encoded by k141_40_34.
- L-Allo-threonine -> Acetaldehyde + Glycine in the cytosol. L-allo-Threonine Aldolase, encoded by k141_20_48 or k141_98_70.
- H2O + O-Phospho-L-homoserine -> Phosphate + L-Threonine in the cytosol. Threonine synthase (EC 4.2.3.1), encoded by k141_51_10.
- L-Threonine -> Acetaldehyde + Glycine in the cytosol. Threonine aldolase (EC 4.1.2.48, 4.1.2.5), encoded by k141_20_48 or k141_28_17 or k141_98_70.

Genes: k141_62_133, k141_28_136, k141_51_8, k141_70_11, k141_28_137, k141_63_12, k141_121_109, k141_42_121, k141_40_34, k141_118_251, k141_121_42, k141_30_99, k141_38_21, k141_67_123, k141_80_62, k141_28_47, k141_67_18, k141_20_48, k141_28_17, k141_98_70, k141_51_10